One subsystem of iECUMN_1333 (pascalaldo/bigg_models_data), a genome-scale metabolic model of an organism or community that the file does not name: 22 reactions and 32 genes.
The model file names no subsystems; reactions are grouped by the subsystem or pathway that their identifiers have in BiGG, VMH, KEGG or MetaCyc, so a group may be only a fragment of its pathway.

reaction | equation | compartment | EC | gene rule | PMID
enolase | D-Glycerate 2-phosphate <=> H2O + Phosphoenolpyruvate | cytosol | 4.2.1.11 | ECUMN_3110 | -
pyruvate kinase | ADP + H+ + Phosphoenolpyruvate => ATP + Pyruvate | cytosol | 2.7.1.40 | ECUMN_2152 or ECUMN_1965 | -
pyruvate dehydrogenase | CoA + NAD+ + Pyruvate => Acetyl-CoA + CO2 + NADH | cytosol | 1.2.1, 1.2.1.51, 1.2.4.1 | ECUMN_0111 and ECUMN_0112 and ECUMN_0113 | -
phosphoenolpyruvate synthase | ATP + H2O + Pyruvate => AMP + 2 H+ + Phosphoenolpyruvate + Phosphate | cytosol | 2.7.9.2 | ECUMN_1992 | -
Glucose-1-phosphatase | D-Glucose 1-phosphate + H2O => D-Glucose + Phosphate | periplasm | 3.1.3.10 | ECUMN_1184 | -
phosphoglycerate mutase | D-Glycerate 2-phosphate <=> 3-Phospho-D-glycerate | cytosol | 5.4.2.1, 5.4.2.11, 5.4.2.12 | ECUMN_4129 or ECUMN_5026 or ECUMN_0839 | -
phosphoglycerate kinase | 3-Phospho-D-glycerate + ATP <=> 3-Phospho-D-glyceroyl phosphate + ADP | cytosol | 2.7.2.3 | ECUMN_3271 | -
glyceraldehyde-3-phosphate dehydrogenase | Glyceraldehyde 3-phosphate + NAD+ + Phosphate <=> 3-Phospho-D-glyceroyl phosphate + H+ + NADH | cytosol | 1.2.1.12, 1.2.1.59 | ECUMN_2068 | -
fructose 6-phosphate aldolase | D-Fructose 6-phosphate <=> Dihydroxyacetone + Glyceraldehyde 3-phosphate | cytosol | 4.1.2 | ECUMN_1013 or ECUMN_4478 | -
fructose-bisphosphate aldolase | D-Fructose 1,6-bisphosphate <=> Dihydroxyacetone phosphate + Glyceraldehyde 3-phosphate | cytosol | 4.1.2.13 | ECUMN_2429 or ECUMN_2062 or ECUMN_3270 | -
triose-phosphate isomerase | Dihydroxyacetone phosphate <=> Glyceraldehyde 3-phosphate | cytosol | 5.3.1.1 | ECUMN_4447 | -
fructose-bisphosphatase | D-Fructose 1,6-bisphosphate + H2O => D-Fructose 6-phosphate + Phosphate | cytosol | 3.1.3.11 | ECUMN_4453 or ECUMN_4765 or ECUMN_3280 | -
phosphofructokinase | ATP + D-Fructose 6-phosphate => ADP + D-Fructose 1,6-bisphosphate + H+ | cytosol | 2.7.1.11 | ECUMN_4444 or ECUMN_2012 | -
glucose-6-phosphate isomerase | D-Glucose 6-phosphate <=> D-Fructose 6-phosphate | cytosol | 5.3.1.9 | ECUMN_4558 | -
glucose-6-phosphate phosphatase | D-Glucose 6-phosphate + H2O => D-Glucose + Phosphate | cytosol | 3.1.3.58, 3.1.3.9 | ECUMN_1010 | -
hexokinase (D-glucose:ATP) | ATP + D-Glucose => ADP + D-Glucose 6-phosphate + H+ | cytosol | 2.7.1.1, 2.7.1.2 | ECUMN_2718 | -
1,4-alpha-glucan branching enzyme (glycogen -> bglycogen) | Glycogen => branching glycogen | cytosol | 2.4.1.18 | ECUMN_3896 | -
glycogen phosphorylase | branching glycogen + Phosphate => D-Glucose 1-phosphate | cytosol | 2.4.1.1 | ECUMN_3876 | -
glucose-1-phosphate adenylyltransferase | ATP + D-Glucose 1-phosphate + H+ => ADPglucose + Diphosphate | cytosol | 2.7.7.27 | ECUMN_3894 | -
glycogen synthase (ADPGlc) | ADPglucose => ADP + Glycogen + H+ | cytosol | 2.4.1.21 | ECUMN_3893 | -
glycogen phosphorylase | Glycogen + Phosphate => D-Glucose 1-phosphate | cytosol | - | ECUMN_3876 | -
glycogen debranching enzyme (bglycogen -> glycogen) | branching glycogen => Glycogen | cytosol | 2.4.1.18 | ECUMN_3895 | -

Genes: ECUMN_3110, ECUMN_1013, ECUMN_4478, ECUMN_2429, ECUMN_2062, ECUMN_3270, ECUMN_4453, ECUMN_4765, ECUMN_3280, ECUMN_1184, ECUMN_1010, ECUMN_2068, ECUMN_3896, ECUMN_3876, ECUMN_3893, ECUMN_3895, ECUMN_3894, ECUMN_2718, ECUMN_0111, ECUMN_0112, ECUMN_0113, ECUMN_4444, ECUMN_2012, ECUMN_4558, ECUMN_3271, ECUMN_4129, ECUMN_5026, ECUMN_0839, ECUMN_1992, ECUMN_2152, ECUMN_1965, ECUMN_4447

Subsystem: Glycolysis / Gluconeogenesis